# Glutathione metabolism - Streptomyces sp. PAMC 26508
KEGG pathway strp00480
Organism: Streptomyces sp. PAMC 26508 (Prokaryotes > Bacteria > Actinomycetota > Streptomyces)
The steps and any description are KEGG's general ones. This genome's genes are matched to them by orthology.
Class: Metabolism > Metabolism of other amino acids

Reactions:
L-Glutamate => gamma-L-Glutamyl-L-cysteine. ATP + L-Glutamate + L-Cysteine <=> ADP + Orthophosphate + gamma-L-Glutamyl-L-cysteine (R00894, EC 6.3.2.2). Catalysed by glutamate---cysteine ligase: F750_6595; glutamate---cysteine ligase / carboxylate-amine ligase: F750_5972.
5-Oxoproline => L-Glutamate. ATP + 5-Oxoproline + 2 H2O <=> ADP + Orthophosphate + L-Glutamate (R00251, EC 3.5.2.9). Catalysed by 5-oxoprolinase (ATP-hydrolysing): F750_1151; 5-oxoprolinase (ATP-hydrolysing) subunit A: lamB (F750_4033).
Glutathione => Glutathione disulfide. Hydrogen peroxide + 2 Glutathione <=> Glutathione disulfide + 2 H2O (R00274, EC 1.11.1.9). Catalysed by glutathione peroxidase: F750_0970.
Glutathione => Cys-Gly + L-Glutamate. Glutathione + H2O <=> Cys-Gly + L-Glutamate (R00494, EC 3.4.19.13). Catalysed by gamma-glutamyltranspeptidase / glutathione hydrolase: F750_5878, F750_5909.
Cys-Gly => Glycine + L-Cysteine. Cys-Gly + H2O <=> L-Cysteine + Glycine (R00899, EC 3.4.11.1, 3.4.11.2). Catalysed by leucyl aminopeptidase: F750_2037; aminopeptidase N: F750_1864, F750_2473, F750_2478.
Glutathione + L-Amino acid => (5-L-Glutamyl)-L-amino acid + Cys-Gly. Glutathione + L-Amino acid <=> Cys-Gly + (5-L-Glutamyl)-L-amino acid (R01262, EC 2.3.2.2). Catalysed by gamma-glutamyltranspeptidase / glutathione hydrolase: F750_5878, F750_5909.
R-S-Glutathione => R-S-Cysteinylglycine + L-Glutamate. R-S-Glutathione + H2O <=> R-S-Cysteinylglycine + L-Glutamate (R03916, EC 2.3.2.2). Catalysed by gamma-glutamyltranspeptidase / glutathione hydrolase: F750_5878, F750_5909.
R-S-Cysteinylglycine => S-Substituted L-cysteine + Glycine. R-S-Cysteinylglycine + H2O <=> S-Substituted L-cysteine + Glycine (R04951, EC 3.4.11.1, 3.4.11.2). Catalysed by leucyl aminopeptidase: F750_2037; aminopeptidase N: F750_1864, F750_2473, F750_2478.
NADP+ => NADPH. Isocitrate + NADP+ <=> 2-Oxoglutarate + CO2 + NADPH + H+ (R00267, EC 1.1.1.42). Catalysed by isocitrate dehydrogenase: isocitrate dehydrogenase [NADP] (F750_5906).
NADP+ => NADPH. 6-Phospho-D-gluconate + NADP+ <=> D-Ribulose 5-phosphate + CO2 + NADPH + H+ (R01528, EC 1.1.1.44). Catalysed by 6-phosphogluconate dehydrogenase: F750_3569, F750_6511.
NADP+ => NADPH. beta-D-Glucose 6-phosphate + NADP+ <=> D-Glucono-1,5-lactone 6-phosphate + NADPH + H+ (R02736, EC 1.1.1.363, 1.1.1.49). Catalysed by glucose-6-phosphate 1-dehydrogenase: F750_1793.
Putrescine => Spermidine. S-Adenosylmethioninamine + Putrescine <=> 5'-Methylthioadenosine + Spermidine (R01920, EC 2.5.1.16). Catalysed by spermidine synthase: F750_3394.
Cadaverine => Aminopropylcadaverine. S-Adenosylmethioninamine + Cadaverine <=> 5'-Methylthioadenosine + Aminopropylcadaverine (R08359, EC 2.5.1.16). Catalysed by spermidine synthase: F750_3394.
